Glycine, serine and threonine metabolism in Homo sapiens
Subsystem of blankName (saracardoso/Metabolic_Models), a genome-scale metabolic model of Homo sapiens. It holds 63 reactions and 50 genes.

reaction | equation | compartment | EC | gene rule | PMID
MAR00457 | ATP + glycerate → 3-phospho-D-glycerate + ADP + H+ | cytosol | 2.7.1.31 | GLYCTK | 16753811, 216417, 2537226, 6252205 Closed in the default model.
MAR03839 | 3-phospho-D-glycerate + NAD+ ⇌ 3-phosphonooxypyruvate + H+ + NADH | cytosol | 1.1.1.95 | PHGDH or UBAC2 | 14645240
MAR03841 | 3-phosphonooxypyruvate + glutamate ⇌ 3-phosphoserine + AKG | cytosol | 2.6.1.52 | PSAT1 | 12633500, 6089514
MAR03843 | 3-phosphoserine + H2O → Pi + serine | cytosol | 3.1.3.3 | VPS29 or PSPH | 4307821 Closed in the default model.
MAR03845 | serine + THF ⇌ 5,10-methylene-THF + glycine + H2O | cytosol | 2.1.2.1 | SHMT1 | 10762066, 6821365, 8505317
MAR03901 | glycine + SAM → H+ + SAH + sarcosine | cytosol | 2.1.1.20 | GNMT | 9597750
MAR04700 | formaldehyde + H+ + NADPH + sarcosine ⇌ dimethylglycine + H2O + NADP+ | cytosol | 1.5.8.4 | PDPR or DMGDH | -
MAR04582 | arginine + glycine ⇌ guanidinoacetate + ornithine | cytosol | 2.1.4.1 | GATM | 15465786, 9148748
MAR11555: Formation of Hexanoyl-Glycine | glycine + hexanoyl-CoA → CoA + H+ + Hexanoyl-Glycine | cytosol | 2.3.1.13 | GLYAT | 500826, 8283379, 22133302, 8725270 Closed in the default model.
MAR11562: Formation of Suberyl-Glycine | glycine + Suberyl Coenzyme A → CoA + H+ + Suberyl-Glycine | cytosol | 2.3.1.13 | GLYAT | 2775902, 947635 Closed in the default model.
MAR03883 | serine → H+ + NH3 + pyruvate | cytosol | 4.3.1.17, 4.3.1.19 | SDS or SDSL or SRR | 4433562 Closed in the default model.
MAR04198 | pyruvate + serine → alanine + hydroxypyruvate | cytosol | 2.6.1.51 | AGXT | 10347152, 6469715
MAR04200 | serine → dehydroalanine + H2O | cytosol | 4.3.1.17, 4.3.1.19 | SDS or SDSL or SRR | 4433562
MAR03974 | dehydroalanine + H2O → H+ + NH3 + pyruvate | cytosol | 4.3.1.17, 4.3.1.19 | SDS or SDSL or SRR | 15618015, 4156834 Closed in the default model.
MAR00460 | ATP + glycerate → 3-phospho-D-glycerate + ADP + H+ | mitochondria | 2.7.1.31 | GLYCTK | 16753811, 216417, 2537226, 6252205 Closed in the default model.
MAR03750 | CoA + H+ + isobutyrylglycine → glycine + isobutyryl-CoA | mitochondria | 2.3.1.13 | GLYAT or GLYATL2 or GLYATL1 | 3707752 Closed in the default model.
MAR03771 | CoA + H+ + isovalerylglycine ⇌ glycine + isovaleryl-CoA | mitochondria | 2.3.1.13 | GLYAT or GLYATL2 or GLYATL1 | 3707752
MAR03782 | 2-methylbutyryl-CoA + glycine → 2-methylbutyrylglycine + CoA + H+ | mitochondria | 2.3.1.13 | GLYAT or GLYATL2 or GLYATL1 | 3707752 Closed in the default model.
MAR03847 | CoA + L-2-amino-3-oxobutanoic acid ⇌ acetyl-CoA + glycine | mitochondria | 2.3.1.29 | GCAT | -
MAR10357: Acetylation of Glycine | acetyl-CoA + glycine → CoA + H+ + Acetyl-Glycine | mitochondria | - | - | 24816252
MAR10403: Acetylation of Threonine | acetyl-CoA + threonine → CoA + H+ + Acetyl-Threonine | mitochondria | - | - | 24816252 Closed in the default model.
MAR10444: Acetylation of Homoserine | acetyl-CoA + homoserine → CoA + H+ + Acetylhomoserine | mitochondria | - | - | 24816252 Closed in the default model.
MAR04742 | glycine + H+ + succinyl-CoA → 5-aminolevulinate + CO2 + CoA | mitochondria | 2.3.1.37 | ALAS1 or ALAS2 or CPNE7 | 7592562 Closed in the default model.
MAR04792 | 5,10-methylene-THF + glycine + H2O ⇌ serine + THF | mitochondria | 2.1.2.1 | SHMT2 | 10762066, 6821365, 8505317
MAR08434 | S-aminomethyldihydrolipoamide + THF → 5,10-methylene-THF + dihydrolipoamide + H+ + NH3 | mitochondria | 1.8.1.4, 2.1.2.10 | DLD and GCSH and AMT and GLDC | -
MAR06409 | H+ + lipoamide + NADH ⇌ dihydrolipoamide + NAD+ | mitochondria | 1.8.1.4, 2.1.2.10 | DLD and GCSH and AMT and GLDC | 2643922
MAR08436 | S-aminomethyldihydrolipoylprotein + THF → 5,10-methylene-THF + dihydrolipoylprotein + H+ + NH3 | mitochondria | 1.8.1.4, 2.1.2.10 | DLD and GCSH and AMT and GLDC | -
MAR08437 | H+ + lipoylprotein + NADH ⇌ dihydrolipoylprotein + NAD+ | mitochondria | 1.8.1.4, 2.1.2.10 | DLD and GCSH and AMT and GLDC | -
MAR08433 | glycine + H+ + lipoamide → CO2 + S-aminomethyldihydrolipoamide | mitochondria | 1.8.1.4, 2.1.2.10 | DLD and GCSH and AMT and GLDC | -
MAR08435 | glycine + H+ + lipoylprotein → CO2 + S-aminomethyldihydrolipoylprotein | mitochondria | 1.4.4.2 | DLD and GCSH and AMT and GLDC | -
MAR11502: Formation of Propionyl-Glycine | glycine + propanoyl-CoA → CoA + H+ + Propionyl-Glycine | mitochondria | 2.3.1.13 | GLYAT | - Closed in the default model.
MAR11509: Formation of Tiglylglycine | glycine + tiglyl-CoA → CoA + H+ + Tiglyl Glycine | mitochondria | 2.3.1.13 | GLYAT | - Closed in the default model.
MAR03770 | 3-methylcrotonyl-CoA + FADH2 ⇌ FAD + isovaleryl-CoA | mitochondria | 1.3.8.5 | ACADSB | -
MAR03752 | FADH2 + methacrylyl-CoA ⇌ FAD + isobutyryl-CoA | mitochondria | 1.3.8.5 | ACADSB | -
MAR03772 | 3-methylcrotonoylglycine + CoA + H+ → 3-methylcrotonyl-CoA + glycine | mitochondria | 2.3.1.13 | GLYAT or GLYATL2 or GLYATL1 | 657530, 11406611 Closed in the default model.
MAR03784 | 2-methylbutyryl-CoA + FAD ⇌ FADH2 + tiglyl-CoA | mitochondria | 1.3.8.5 | ACADSB | -
MAR03849 | H2O + O2 + sarcosine → formaldehyde + glycine + H2O2 | peroxisome | 1.5.3.1, 1.5.99.1 | SARDH or PIPOX | - Closed in the default model.
MAR04789 | glycine + H2O + O2 → glyoxalate + H+ + H2O2 + NH3 | peroxisome | 1.4.3.3 | DAO | - Closed in the default model.
MAR04791 | alanine + glyoxalate → glycine + pyruvate | peroxisome | 2.6.1.44 | AGXT | - Closed in the default model.
MAR04467 | pyruvate + serine → alanine + hydroxypyruvate | peroxisome | 2.6.1.51 | AGXT | - Closed in the default model.
MAR03852 | aminoacetone + H2O + O2 → H+ + H2O2 + methylglyoxal + NH3 | cytosol | 1.4.3.21 | AOC3 | - Closed in the default model.
MAR03856 | H+ + methylglyoxal + NADH → D-lactaldehyde + NAD+ | cytosol | 1.1.1.79, 1.1.1.81 | GRHPR | -
MAR03860 | H+ + L-2-amino-3-oxobutanoic acid → aminoacetone + CO2 | mitochondria | - | - | -
MAR03939 | 2-amino-3-oxoadipate + CoA → glycine + succinyl-CoA | mitochondria | 2.3.1.37 | ALAS1 or ALAS2 or CPNE7 | 7592562 Closed in the default model.
MAR04199 | H2O + N-acetyl-L-alanine → acetate + alanine | cytosol | 3.5.1.14 | ABHD14A-ACY1 or ACY1 | 9518469 Closed in the default model.
MAR04584 | ATP + creatine → ADP + creatine-phosphate + H+ | cytosol | 2.7.3.2 | CKM or CKMT2 or CKB or CKMT1A or CKMT1B | - Closed in the default model.
MAR04696 | choline + NAD+ → betaine_aldehyde + H+ + NADH | cytosol | 1.1.99.1 | CHDH | -
MAR04697 | betaine_aldehyde + H2O + NAD+ → betaine + 2 H+ + NADH | cytosol | 1.2.1.8 | ALDH7A1 | 10505788, 7646513 Closed in the default model.
MAR04699 | betaine + homocysteine → dimethylglycine + methionine | cytosol | 2.1.1.5 | BHMT2 or BHMT | - Closed in the default model.
MAR04698 | betaine_aldehyde + H2O + NADP+ → betaine + 2 H+ + NADPH | cytosol | 1.2.1.8 | ALDH7A1 | 10505788, 7646513
MAR04788 | alanine + glyoxalate → glycine + pyruvate | mitochondria | 2.6.1.44 | AGXT2 or AGXT | - Closed in the default model.
MAR08439 | dimethylglycine + FAD + H2O → FADH2 + formaldehyde + sarcosine | mitochondria | 1.5.8.4 | DMGDH | - Closed in the default model.
MAR08441 | choline + FAD → betaine_aldehyde + FADH2 | mitochondria | 1.1.99.1 | CHDH | - Closed in the default model.
MAR08440 | betaine_aldehyde + H2O + NAD+ → betaine + 2 H+ + NADH | mitochondria | 1.2.1.8 | ALDH7A1 | - Closed in the default model.
MAR09718 | ATP + homoserine → ADP + H+ + O-phospho-L-homoserine | cytosol | 2.7.1.39 | - | -
MAR09486 | H2O + O-phospho-L-homoserine → Pi + threonine | cytosol | 4.2.3.1 | THNSL1 | -
MAR04284 | threonine → acetaldehyde + glycine | cytosol | - | - | - Closed in the default model.
MAR04348 | threonine → 2-oxobutyrate + H+ + NH3 | cytosol | 4.3.1.19 | SDS or SDSL | - Closed in the default model.
MAR08442 | 2-oxobutyrate + CoA + NAD+ → CO2 + NADH + propanoyl-CoA | cytosol | 1.2.7.2 | - | - Closed in the default model.
MAR05392 | 6 ATP + 6 glutamate + THF → 6 ADP + 6 H+ + 6 Pi + THF-hexaglutamate | cytosol | 6.3.2.17 | FPGS | 16859665, 2645826, 2695555, 7027025, 7142207 Closed in the default model.
MAR05393 | 6 H2O + THF-hexaglutamate → 6 glutamate + THF | cytosol | 3.4.19.9 | GGH | 12909365, 16859665 Closed in the default model.
MAR07702 | glyoxalate + H+ + NADPH ⇌ glycolate + NADP+ | cytosol | 1.1.1.79, 1.1.1.81 | GRHPR | -
MAR07703 | glycolate + O2 → glyoxalate + H2O2 | cytosol | 1.1.3.15 | HAO1 or HAO2 | - Closed in the default model.

Genes: GLYCTK, GLYAT, GLYATL2, GLYATL1, ACADSB, PHGDH, UBAC2, PSAT1, VPS29, PSPH, SHMT1, GCAT, SARDH, PIPOX, AOC3, GRHPR, SDS, SDSL, SRR, GNMT, ALAS1, ALAS2, CPNE7, AGXT, ABHD14A-ACY1, ACY1, GATM, CKM, CKMT2, CKB, CKMT1A, CKMT1B, CHDH, ALDH7A1, BHMT2, BHMT, PDPR, DMGDH, AGXT2, DAO, SHMT2, FPGS, GGH, DLD, GCSH, AMT, GLDC, HAO1, HAO2, THNSL1